Inositol phosphate metabolism in Limosilactobacillus reuteri
Subsystem of Lactobacillus reuteri strain JCM 1081 (Tjmoutinho/Lactobacillus), a genome-scale metabolic model of Limosilactobacillus reuteri. It holds 3 reactions and 2 genes.
The model file names no subsystems; reactions are grouped by the subsystem or pathway that their identifiers have in BiGG, VMH, KEGG or MetaCyc, so a group may be only a fragment of its pathway.

1. 1D-myo-Inositol 1-phosphate phosphohydrolase (rxn00881_c), EC 3.1.3.25
   H2O + Inositol 1-phosphate => Phosphate + L-Inositol  (cytosol)
   Genes: 1598_._309_._peg_._64

2. 1D-myo-Inositol 4-phosphate phosphohydrolase (rxn00882_c), EC 3.1.3.25
   H2O + Inositol 4-phosphate => Phosphate + L-Inositol  (cytosol)
   Genes: 1598_._309_._peg_._64

3. 3D-(3,5/4)-Trihydroxycyclohexane-1,2-dione acylhydrolase (decyclizing) (rxn12147_c), EC 3.7.1.-, 3.7.1.22
   H2O + DKDI => H+ + 5-Deoxy glucuronic acid  (cytosol)
   Genes: 1598_._309_._peg_._1466